One subsystem of Eggerthella_lenta_DSM11767 (turnbaughlab/2022_Elenta_metabolicReconstructions), a genome-scale metabolic model of Eggerthella lenta: 3 reactions and 10 genes.

1. CDP-3,6-dideoxy-D-glucose 2-epimerase
   CDP-3,6-dideoxy-D-glucose <=> CDP-3,6-dideoxy-D-mannose  (cytosol)
   Genes: Eggerthella_lenta_DSM11767.CDS.2096_CDS or Eggerthella_lenta_DSM11767.CDS.2809_CDS or Eggerthella_lenta_DSM11767.CDS.757_CDS or Eggerthella_lenta_DSM11767.CDS.2809 or Eggerthella_lenta_DSM11767.CDS.757 or Eggerthella_lenta_DSM11767.CDS.2096

2. Glucose-1-Phosphate Thymidylyltransferase, EC 2.7.7.24
   dTTP + D-Glucose 1-phosphate + H+ => dTDP-glucose(2-) + Diphosphate  (cytosol)
   Genes: Eggerthella_lenta_DSM11767.CDS.1045 or Eggerthella_lenta_DSM11767.CDS.1045_CDS

3. DTDPglucose 4, 6-Dehydratase, EC 4.2.1.46
   dTDP-glucose(2-) => dTDP-4-dehydro-6-deoxy-alpha-D-glucose(2-) + H2O  (cytosol)
   Genes: Eggerthella_lenta_DSM11767.CDS.1047_CDS or Eggerthella_lenta_DSM11767.CDS.1047

Genes: Eggerthella_lenta_DSM11767.CDS.2096_CDS, Eggerthella_lenta_DSM11767.CDS.2809_CDS, Eggerthella_lenta_DSM11767.CDS.757_CDS, Eggerthella_lenta_DSM11767.CDS.2809, Eggerthella_lenta_DSM11767.CDS.757, Eggerthella_lenta_DSM11767.CDS.2096, Eggerthella_lenta_DSM11767.CDS.1045, Eggerthella_lenta_DSM11767.CDS.1045_CDS, Eggerthella_lenta_DSM11767.CDS.1047_CDS, Eggerthella_lenta_DSM11767.CDS.1047

Subsystem: Nucleotide sugar metabolism